De Novo Triacylglycerol Biosynthesis TG(18:1(11Z)/22:2(13Z,16Z)/22:5(7Z,10Z,13Z,16Z,19Z)) (SMP0090371, PW091391)

Organism: Rattus norvegicus
Category: Metabolic

Summary:
A triglyceride (TG, triacylglycerol, TAG, or triacylglyceride) is an ester derived from glycerol and three fatty acids. Triglycerides are the main constituents of body fat in humans and other animals, as well as vegetable fat. They are also present in the blood to enable the bidirectional transference of adipose fat and blood glucose from the liver, and are a major component of human skin oils (Wikipedia). De novo biosynthesis of triglycerides is also known as the phosphatidic acid pathway, and it is mainly associated with the liver and adipose tissue. All membrane-localized enzymes are coloured dark green in the image. First, dihydroxyacetone phosphate (or glycerone phosphate) from glycolysis is used by the cytosolic enzyme glycerol-3-phosphate dehydrogenase [NAD(+)] to synthesize sn-glycerol 3-phosphate. Second, the mitochondrial outer membrane enzyme glycerol-3-phosphate acyltransferase esterifies an acyl-group to the sn-1 position of sn-glycerol 3-phosphate to form 1-acyl-sn-glycerol 3-phosphate (lysophosphatidic acid or LPA). The next three steps are localized to the endoplasmic reticulum membrane. The enzyme 1-acyl-sn-glycerol-3-phosphate acyltransferase converts LPA into phosphatidic acid (1,2-diacyl-sn-glycerol 3-phosphate) by esterifying an acyl-group to the sn-2 position of the glycerol backbone. Next, magnesium-dependent phosphatidate phosphatase catalyzes the conversion of phosphatidic acid into diacylglycerol. Last, the enzyme diacylglycerol O-acyltransferase synthesizes triacylglycerol from diacylglycerol and a fatty acyl-CoA.

Reactions and transport:
1. NADH + Dihydroxyacetone phosphate + Hydrogen Ion => NAD + Glycerol 3-phosphate; enzyme: Glycerol-3-phosphate dehydrogenase [NAD(+)], cytoplasmic (Gpd1l)
2. Glycerol 3-phosphate + cis-Vaccenoyl-CoA => Coenzyme A + LPA(18:1(11Z)/0:0); enzyme: Glycerol-3-phosphate acyltransferase 2, mitochondrial (Gpat2)
3. Transport: LPA(18:1(11Z)/0:0) [Mitochondrial Outer Membrane] => LPA(18:1(11Z)/0:0) [Endoplasmic Reticulum Membrane]
4. Docosadienoyl-CoA + LPA(18:1(11Z)/0:0) => Coenzyme A + PA(18:1(11Z)/22:2(13Z,16Z)); enzyme: 1-acylglycerol-3-phosphate O-acyltransferase 1
5. PA(18:1(11Z)/22:2(13Z,16Z)) + Water => DG(18:1(11Z)/22:2(13Z,16Z)/0:0) + Phosphate; enzyme: Lipin 2
6. Clupanodonoyl-CoA + DG(18:1(11Z)/22:2(13Z,16Z)/0:0) => Coenzyme A + TG(18:1(11Z)/22:2(13Z,16Z)/22:5(7Z,10Z,13Z,16Z,19Z)); enzyme: Diacylglycerol O-acyltransferase (Dgat1)

Linked pathways:
Glycolysis via Dihydroxyacetone phosphate

Proteins:
Glycerol-3-phosphate dehydrogenase [NAD(+)] (Gpd1l, D3ZAP9); Glycerol-3-phosphate acyltransferase 2, mitochondrial (Gpat2, D3ZI76); 1-acylglycerol-3-phosphate O-acyltransferase 1; Lipin 2; Diacylglycerol O-acyltransferase 1 (Dgat1, Q9ERM3)

Metabolites:
Clupanodonoyl-CoA; Coenzyme A; DG(18:1(11Z)/22:2(13Z,16Z)/0:0); Dihydroxyacetone phosphate; Docosadienoyl-CoA; Glycerol 3-phosphate; Hydrogen Ion; LPA(18:1(11Z)/0:0); NAD; NADH; PA(18:1(11Z)/22:2(13Z,16Z)); Phosphate; TG(18:1(11Z)/22:2(13Z,16Z)/22:5(7Z,10Z,13Z,16Z,19Z)); Water; cis-Vaccenoyl-CoA